# Metabolic pathways - Campylobacter fetus subsp. venerealis cfvi03/293 (part 3 of 5)
KEGG pathway cfv01100
Organism: Campylobacter fetus subsp. venerealis cfvi03/293 (Prokaryotes > Bacteria > Campylobacterota > Campylobacter)
Projected from a reference pathway through KEGG orthologs, so not all of it need apply to this organism.

Reductive citrate cycle (Arnon-Buchanan cycle) (module M00173, partly present)
Step 13: (3S)-Citryl-CoA <=> Oxaloacetate + Acetyl-CoA. Reaction R00354. No gene is listed for this step.

De novo purine biosynthesis, PRPP + glutamine => IMP (module M00048, partly present)
Step 1: 5-Phospho-alpha-D-ribose 1-diphosphate + L-Glutamine <=> 5-Phosphoribosylamine. 5-Phosphoribosylamine + Diphosphate + L-Glutamate <=> L-Glutamine + 5-Phospho-alpha-D-ribose 1-diphosphate + H2O (R01072, EC 2.4.2.14). Catalysed by amidophosphoribosyltransferase: purF (CFVI03293_0298).
Step 2: 5-Phosphoribosylamine <=> 5'-Phosphoribosylglycinamide. ATP + 5-Phosphoribosylamine + Glycine <=> ADP + Orthophosphate + 5'-Phosphoribosylglycinamide (R04144, EC 6.3.4.13). Catalysed by phosphoribosylamine---glycine ligase: purD (CFVI03293_1312).
Step 3: 5'-Phosphoribosylglycinamide <=> 5'-Phosphoribosyl-N-formylglycinamide. 10-Formyltetrahydrofolate + 5'-Phosphoribosylglycinamide <=> Tetrahydrofolate + 5'-Phosphoribosyl-N-formylglycinamide (R04325, EC 2.1.2.2). Catalysed by phosphoribosylglycinamide formyltransferase 1: purN (CFVI03293_1710).
Step 4: 5'-Phosphoribosyl-N-formylglycinamide <=> 2-(Formamido)-N1-(5'-phosphoribosyl)acetamidine. ATP + 5'-Phosphoribosyl-N-formylglycinamide + L-Glutamine + H2O <=> ADP + Orthophosphate + 2-(Formamido)-N1-(5'-phosphoribosyl)acetamidine + L-Glutamate (R04463, EC 6.3.5.3). Catalysed by phosphoribosylformylglycinamidine synthase subunit PurS: purS (CFVI03293_0808); phosphoribosylformylglycinamidine synthase subunit PurQ / glutaminase: purQ (CFVI03293_0807); phosphoribosylformylglycinamidine synthase subunit PurL: purL (CFVI03293_0554).
Step 5: 2-(Formamido)-N1-(5'-phosphoribosyl)acetamidine <=> Aminoimidazole ribotide. ATP + 2-(Formamido)-N1-(5'-phosphoribosyl)acetamidine <=> ADP + Orthophosphate + Aminoimidazole ribotide (R04208, EC 6.3.3.1). Catalysed by phosphoribosylformylglycinamidine cyclo-ligase: purM (CFVI03293_1829).
Step 6: Aminoimidazole ribotide <=> 5-Carboxyamino-1-(5-phospho-D-ribosyl)imidazole. Reaction R07404. No gene is listed for this step.
Step 7: 5-Carboxyamino-1-(5-phospho-D-ribosyl)imidazole <=> 1-(5-Phospho-D-ribosyl)-5-amino-4-imidazolecarboxylate (R07405, EC 5.4.99.18). Catalysed by 5-(carboxyamino)imidazole ribonucleotide mutase: purE (CFVI03293_1005).
Step 8: 1-(5-Phospho-D-ribosyl)-5-amino-4-imidazolecarboxylate <=> 1-(5'-Phosphoribosyl)-5-amino-4-(N-succinocarboxamide)-imidazole. ATP + 1-(5-Phospho-D-ribosyl)-5-amino-4-imidazolecarboxylate + L-Aspartate <=> ADP + Orthophosphate + 1-(5'-Phosphoribosyl)-5-amino-4-(N-succinocarboxamide)-imidazole (R04591, EC 6.3.2.6). Catalysed by phosphoribosylaminoimidazole-succinocarboxamide synthase: purC (CFVI03293_0809).
Step 9: 1-(5'-Phosphoribosyl)-5-amino-4-(N-succinocarboxamide)-imidazole <=> 1-(5'-Phosphoribosyl)-5-amino-4-imidazolecarboxamide. 1-(5'-Phosphoribosyl)-5-amino-4-(N-succinocarboxamide)-imidazole <=> Fumarate + 1-(5'-Phosphoribosyl)-5-amino-4-imidazolecarboxamide (R04559, EC 4.3.2.2). Catalysed by adenylosuccinate lyase: purB.
Step 10: 1-(5'-Phosphoribosyl)-5-amino-4-imidazolecarboxamide <=> 1-(5'-Phosphoribosyl)-5-formamido-4-imidazolecarboxamide. 10-Formyltetrahydrofolate + 1-(5'-Phosphoribosyl)-5-amino-4-imidazolecarboxamide <=> Tetrahydrofolate + 1-(5'-Phosphoribosyl)-5-formamido-4-imidazolecarboxamide (R04560, EC 2.1.2.3). Catalysed by phosphoribosylaminoimidazolecarboxamide formyltransferase / IMP cyclohydrolase: purH (CFVI03293_0556).
Step 11: 1-(5'-Phosphoribosyl)-5-formamido-4-imidazolecarboxamide <=> IMP. IMP + H2O <=> 1-(5'-Phosphoribosyl)-5-formamido-4-imidazolecarboxamide (R01127, EC 3.5.4.10). Catalysed by phosphoribosylaminoimidazolecarboxamide formyltransferase / IMP cyclohydrolase: purH.

KDO2-lipid A biosynthesis, Raetz pathway, LpxL-LpxM type (module M00060, partly present)
Step 1: UDP-N-acetyl-alpha-D-glucosamine <=> UDP-3-O-(3-hydroxytetradecanoyl)-N-acetylglucosamine. (3R)-3-Hydroxytetradecanoyl-[acyl-carrier protein] + UDP-N-acetyl-alpha-D-glucosamine <=> Acyl-carrier protein + UDP-3-O-(3-hydroxytetradecanoyl)-N-acetylglucosamine (R04567, EC 2.3.1.129). Catalysed by UDP-N-acetylglucosamine acyltransferase: lpxA (CFVI03293_0314).
Step 2: UDP-3-O-(3-hydroxytetradecanoyl)-N-acetylglucosamine <=> UDP-3-O-(3-hydroxytetradecanoyl)-D-glucosamine. UDP-3-O-(3-hydroxytetradecanoyl)-N-acetylglucosamine + H2O <=> UDP-3-O-(3-hydroxytetradecanoyl)-D-glucosamine + Acetate (R04587, EC 3.5.1.108). Catalysed by UDP-3-O-[3-hydroxymyristoyl] N-acetylglucosamine deacetylase: lpxC (CFVI03293_1531).
Step 3: UDP-3-O-(3-hydroxytetradecanoyl)-D-glucosamine <=> UDP-2,3-bis(3-hydroxytetradecanoyl)glucosamine. UDP-3-O-(3-hydroxytetradecanoyl)-D-glucosamine + (3R)-3-Hydroxytetradecanoyl-[acyl-carrier protein] <=> UDP-2,3-bis(3-hydroxytetradecanoyl)glucosamine + Acyl-carrier protein (R04550, EC 2.3.1.191). Catalysed by UDP-3-O-[3-hydroxymyristoyl] glucosamine N-acyltransferase: lpxD (CFVI03293_0931).
Step 4: UDP-2,3-bis(3-hydroxytetradecanoyl)glucosamine <=> Lipid X. UDP-2,3-bis(3-hydroxytetradecanoyl)glucosamine + H2O <=> UMP + Lipid X (R04549, EC 3.6.1.54). Catalysed by UDP-2,3-diacylglucosamine hydrolase: lpxH (CFVI03293_0328).
Step 5: UDP-2,3-bis(3-hydroxytetradecanoyl)glucosamine + Lipid X <=> Lipid A disaccharide. UDP-2,3-bis(3-hydroxytetradecanoyl)glucosamine + Lipid X <=> UDP + Lipid A disaccharide (R04606, EC 2.4.1.182). Catalysed by lipid-A-disaccharide synthase: lpxB (CFVI03293_0325).
Step 6: Lipid A disaccharide <=> 2,3,2'3'-Tetrakis(3-hydroxytetradecanoyl)-D-glucosaminyl-1,6-beta-D-glucosamine 1,4'-bisphosphate. ATP + Lipid A disaccharide <=> ADP + 2,3,2'3'-Tetrakis(3-hydroxytetradecanoyl)-D-glucosaminyl-1,6-beta-D-glucosamine 1,4'-bisphosphate (R04657, EC 2.7.1.130). Catalysed by tetraacyldisaccharide 4'-kinase: lpxK (CFVI03293_1034).
Step 7: 2,3,2'3'-Tetrakis(3-hydroxytetradecanoyl)-D-glucosaminyl-1,6-beta-D-glucosamine 1,4'-bisphosphate <=> 3-Deoxy-D-manno-octulosonyl-lipid IV(A). 2,3,2'3'-Tetrakis(3-hydroxytetradecanoyl)-D-glucosaminyl-1,6-beta-D-glucosamine 1,4'-bisphosphate + CMP-3-deoxy-D-manno-octulosonate <=> 3-Deoxy-D-manno-octulosonyl-lipid IV(A) + CMP (R04658, EC 2.4.99.12). Catalysed by 3-deoxy-D-manno-octulosonic-acid transferase: kdtA (CFVI03293_1000).
Step 8: 3-Deoxy-D-manno-octulosonyl-lipid IV(A) <=> KDO2-lipid IVA. 3-Deoxy-D-manno-octulosonyl-lipid IV(A) + CMP-3-deoxy-D-manno-octulosonate <=> KDO2-lipid IVA + CMP (R05074, EC 2.4.99.13). Catalysed by 3-deoxy-D-manno-octulosonic-acid transferase: kdtA.
Step 9: KDO2-lipid IVA <=> Lauroyl-KDO2-lipid IV(A). Dodecanoyl-[acyl-carrier protein] + KDO2-lipid IVA <=> Lauroyl-KDO2-lipid IV(A) + Acyl-carrier protein (R05146, EC 2.3.1.241). Catalysed by Kdo2-lipid IVA lauroyltransferase/acyltransferase: waaM (CFVI03293_1438).
Step 10: Lauroyl-KDO2-lipid IV(A) <=> KDO2-lipid A. Reaction R05075. No gene is listed for this step.

Riboflavin biosynthesis, plants and bacteria, GTP => riboflavin/FMN/FAD (module M00125, partly present)
Step 1: GTP <=> 2,5-Diamino-6-(5-phospho-D-ribosylamino)pyrimidin-4(3H)-one. GTP + 4 H2O <=> Formate + 2,5-Diamino-6-(5-phospho-D-ribosylamino)pyrimidin-4(3H)-one + 2 Orthophosphate (R00425, EC 3.5.4.25). Catalysed by GTP cyclohydrolase II: ribA (CFVI03293_1606); 3,4-dihydroxy 2-butanone 4-phosphate synthase / GTP cyclohydrolase II: ribAB (CFVI03293_0760).
Step 2: 2,5-Diamino-6-(5-phospho-D-ribosylamino)pyrimidin-4(3H)-one <=> 5-Amino-6-(5'-phosphoribosylamino)uracil. 2,5-Diamino-6-(5-phospho-D-ribosylamino)pyrimidin-4(3H)-one + H2O <=> 5-Amino-6-(5'-phosphoribosylamino)uracil + Ammonia (R03459, EC 3.5.4.26). Catalysed by diaminohydroxyphosphoribosylaminopyrimidine deaminase / 5-amino-6-(5-phosphoribosylamino)uracil reductase: ribD (CFVI03293_1522).
Step 3: 5-Amino-6-(5'-phosphoribosylamino)uracil <=> 5-Amino-6-(5'-phospho-D-ribitylamino)uracil. 5-Amino-6-(5'-phospho-D-ribitylamino)uracil + NADP+ <=> 5-Amino-6-(5'-phosphoribosylamino)uracil + NADPH + H+ (R03458, EC 1.1.1.193). Catalysed by diaminohydroxyphosphoribosylaminopyrimidine deaminase / 5-amino-6-(5-phosphoribosylamino)uracil reductase: ribD.
Step 4: 5-Amino-6-(5'-phospho-D-ribitylamino)uracil <=> 5-Amino-6-(1-D-ribitylamino)uracil. Reaction R07280. No gene is listed for this step.
Step 5: New starting compound: D-Ribulose 5-phosphate <=> L-3,4-Dihydroxybutan-2-one 4-phosphate. D-Ribulose 5-phosphate <=> L-3,4-Dihydroxybutan-2-one 4-phosphate + Formate (R07281, EC 4.1.99.12). Catalysed by 3,4-dihydroxy 2-butanone 4-phosphate synthase / GTP cyclohydrolase II: ribAB.
Step 6: 5-Amino-6-(1-D-ribitylamino)uracil + L-3,4-Dihydroxybutan-2-one 4-phosphate <=> 6,7-Dimethyl-8-(D-ribityl)lumazine. 5-Amino-6-(1-D-ribitylamino)uracil + L-3,4-Dihydroxybutan-2-one 4-phosphate <=> 6,7-Dimethyl-8-(D-ribityl)lumazine + 2 H2O + Orthophosphate (R04457, EC 2.5.1.78). Catalysed by 6,7-dimethyl-8-ribityllumazine synthase: ribH (CFVI03293_1374).
Step 7: 6,7-Dimethyl-8-(D-ribityl)lumazine <=> Riboflavin. 2 6,7-Dimethyl-8-(D-ribityl)lumazine <=> Riboflavin + 5-Amino-6-(1-D-ribitylamino)uracil (R00066, EC 2.5.1.9). Catalysed by riboflavin synthase: ribE (CFVI03293_1484).
Step 8: Riboflavin <=> FMN. ATP + Riboflavin <=> ADP + FMN (R00549, EC 2.7.1.26). Catalysed by riboflavin kinase / FMN adenylyltransferase: ribF (CFVI03293_1107).
Step 9: FMN <=> FAD. ATP + FMN <=> Diphosphate + FAD (R00161, EC 2.7.7.2). Catalysed by riboflavin kinase / FMN adenylyltransferase: ribF.

Glycolysis (Embden-Meyerhof pathway), glucose => pyruvate (module M00001, partly present)
Step 1: alpha-D-Glucose <=> alpha-D-Glucose 6-phosphate. Reaction R01786 or R02189 or R09085. No gene is listed for this step.
Step 2: alpha-D-Glucose 6-phosphate <=> D-Fructose 6-phosphate (R13199, EC 5.3.1.9). Catalysed by glucose-6-phosphate isomerase: pgi (CFVI03293_0079).
Step 3: D-Fructose 6-phosphate <=> D-Fructose 1,6-bisphosphate. Reaction R00756 or R05805. No gene is listed for this step.
Step 4: D-Fructose 1,6-bisphosphate <=> Glycerone phosphate + D-Glyceraldehyde 3-phosphate. Reaction R01068 (fbaA), as in step 7 of module M00003.
Step 5: Glycerone phosphate <=> D-Glyceraldehyde 3-phosphate. Reaction R01015 (tpiA), as in step 6 of module M00003.
Step 6: D-Glyceraldehyde 3-phosphate <=> 3-Phospho-D-glyceroyl phosphate. Reaction R01061 (gapA), as in step 5 of module M00003.
Step 7: 3-Phospho-D-glyceroyl phosphate <=> 3-Phospho-D-glycerate. Reaction R01512 (pgk), as in step 4 of module M00003.
Step 8: 3-Phospho-D-glycerate <=> 2-Phospho-D-glycerate. Reaction R01518 (pgm), as in step 3 of module M00003.
Step 9: 2-Phospho-D-glycerate <=> Phosphoenolpyruvate. Reaction R00658 (eno), as in step 2 of module M00003.
Step 10: Phosphoenolpyruvate <=> Pyruvate. ATP + Pyruvate <=> ADP + Phosphoenolpyruvate (R00200, EC 2.7.1.40). Catalysed by pyruvate kinase: pykF (CFVI03293_0626).

C5 isoprenoid biosynthesis, non-mevalonate pathway (module M00096, partly present)
Step 1: D-Glyceraldehyde 3-phosphate + Pyruvate <=> 1-Deoxy-D-xylulose 5-phosphate. Pyruvate + D-Glyceraldehyde 3-phosphate <=> 1-Deoxy-D-xylulose 5-phosphate + CO2 (R05636, EC 2.2.1.7). Catalysed by 1-deoxy-D-xylulose-5-phosphate synthase: dxs (CFVI03293_0264).
Step 2: 1-Deoxy-D-xylulose 5-phosphate <=> 2-C-Methyl-D-erythritol 4-phosphate. 2-C-Methyl-D-erythritol 4-phosphate + NADP+ <=> 1-Deoxy-D-xylulose 5-phosphate + NADPH + H+ (R05688, EC 1.1.1.267). Catalysed by 1-deoxy-D-xylulose-5-phosphate reductoisomerase: dxr (CFVI03293_0210).
Step 3: 2-C-Methyl-D-erythritol 4-phosphate <=> 4-(Cytidine 5'-diphospho)-2-C-methyl-D-erythritol. 2-C-Methyl-D-erythritol 4-phosphate + CTP <=> 4-(Cytidine 5'-diphospho)-2-C-methyl-D-erythritol + Diphosphate (R05633, EC 2.7.7.60). Catalysed by 2-C-methyl-D-erythritol 4-phosphate cytidylyltransferase / 2-C-methyl-D-erythritol 2,4-cyclodiphosphate synthase: ispDF (CFVI03293_0407).
Step 4: 4-(Cytidine 5'-diphospho)-2-C-methyl-D-erythritol <=> 2-Phospho-4-(cytidine 5'-diphospho)-2-C-methyl-D-erythritol. 4-(Cytidine 5'-diphospho)-2-C-methyl-D-erythritol + ATP <=> 2-Phospho-4-(cytidine 5'-diphospho)-2-C-methyl-D-erythritol + ADP (R05634, EC 2.7.1.148). Catalysed by 4-diphosphocytidyl-2-C-methyl-D-erythritol kinase: ispE (CFVI03293_0680).
Step 5: 2-Phospho-4-(cytidine 5'-diphospho)-2-C-methyl-D-erythritol <=> 2-C-Methyl-D-erythritol 2,4-cyclodiphosphate. 2-Phospho-4-(cytidine 5'-diphospho)-2-C-methyl-D-erythritol <=> 2-C-Methyl-D-erythritol 2,4-cyclodiphosphate + CMP (R05637, EC 4.6.1.12). Catalysed by 2-C-methyl-D-erythritol 4-phosphate cytidylyltransferase / 2-C-methyl-D-erythritol 2,4-cyclodiphosphate synthase: ispDF.
Step 6: 2-C-Methyl-D-erythritol 2,4-cyclodiphosphate <=> 1-Hydroxy-2-methyl-2-butenyl 4-diphosphate. 2-C-Methyl-D-erythritol 2,4-cyclodiphosphate + 2 Reduced ferredoxin <=> 1-Hydroxy-2-methyl-2-butenyl 4-diphosphate + H2O + 2 Oxidized ferredoxin (R08689, EC 1.17.7.1). Catalysed by (E)-4-hydroxy-3-methylbut-2-enyl-diphosphate synthase: ispG (CFVI03293_0774). Alternatively: 1-Hydroxy-2-methyl-2-butenyl 4-diphosphate + H2O + Oxidized flavodoxin <=> 2-C-Methyl-D-erythritol 2,4-cyclodiphosphate + Reduced flavodoxin (R10859, EC 1.17.7.3). Catalysed by (E)-4-hydroxy-3-methylbut-2-enyl-diphosphate synthase: ispG.
Step 7: 1-Hydroxy-2-methyl-2-butenyl 4-diphosphate <=> Isopentenyl diphosphate. 1-Hydroxy-2-methyl-2-butenyl 4-diphosphate + 2 Reduced ferredoxin + 2 H+ <=> Isopentenyl diphosphate + 2 Oxidized ferredoxin + H2O (R05884, EC 1.17.7.4). Catalysed by 4-hydroxy-3-methylbut-2-en-1-yl diphosphate reductase: ispH (CFVI03293_1302).
Step 8: Isopentenyl diphosphate <=> Dimethylallyl diphosphate. Reaction R01123. No gene is listed for this step.

Thiamine biosynthesis, prokaryotes, AIR (+ DXP/tyrosine) => TMP/TPP (module M00127, partly present)
Step 1: Sulfur-carrier protein <=> Adenylyl-[sulfur-carrier protein]. Sulfur-carrier protein + ATP <=> Adenylyl-[sulfur-carrier protein] + Diphosphate (R07459, EC 2.7.7.73). Catalysed by sulfur carrier protein ThiS adenylyltransferase: thiF (CFVI03293_0074).
Step 2: Adenylyl-[sulfur-carrier protein] <=> Thiocarboxy-[sulfur-carrier protein]. Reaction R07461. No gene is listed for this step.
Step 3: New starting compound: L-Tyrosine <=> Iminoglycine. L-Tyrosine + S-Adenosyl-L-methionine + Reduced acceptor <=> Iminoglycine + 4-Cresol + 5'-Deoxyadenosine + L-Methionine + Acceptor (R10246, EC 4.1.99.19). Catalysed by 2-iminoacetate synthase: thiH (CFVI03293_0076).
Step 4: 1-Deoxy-D-xylulose 5-phosphate + Iminoglycine + Thiocarboxy-[sulfur-carrier protein] <=> 2-[(2R,5Z)-2-Carboxy-4-methylthiazol-5(2H)-ylidene]ethyl phosphate. 1-Deoxy-D-xylulose 5-phosphate + Iminoglycine + Thiocarboxy-[sulfur-carrier protein] <=> 2-[(2R,5Z)-2-Carboxy-4-methylthiazol-5(2H)-ylidene]ethyl phosphate + Sulfur-carrier protein + 2 H2O (R10247, EC 2.8.1.10). Catalysed by thiazole synthase: thiG (CFVI03293_0075).
Step 5: 2-[(2R,5Z)-2-Carboxy-4-methylthiazol-5(2H)-ylidene]ethyl phosphate <=> 2-(2-Carboxy-4-methylthiazol-5-yl)ethyl phosphate. Reaction R09977. No gene is listed for this step.
Step 6: New starting compound: Aminoimidazole ribotide <=> 4-Amino-2-methyl-5-(phosphooxymethyl)pyrimidine. Aminoimidazole ribotide + S-Adenosyl-L-methionine <=> 4-Amino-2-methyl-5-(phosphooxymethyl)pyrimidine + 5'-Deoxyadenosine + L-Methionine + Formate + CO (R03472, EC 4.1.99.17). Catalysed by phosphomethylpyrimidine synthase: thiC (CFVI03293_0408).
Step 7: 4-Amino-2-methyl-5-(phosphooxymethyl)pyrimidine <=> 4-Amino-5-hydroxymethyl-2-methylpyrimidine diphosphate. ATP + 4-Amino-2-methyl-5-(phosphooxymethyl)pyrimidine <=> ADP + 4-Amino-5-hydroxymethyl-2-methylpyrimidine diphosphate (R04509, EC 2.7.4.7). Catalysed by hydroxymethylpyrimidine/phosphomethylpyrimidine kinase: thiD (CFVI03293_0788).
Step 8: 4-Amino-5-hydroxymethyl-2-methylpyrimidine diphosphate + 2-(2-Carboxy-4-methylthiazol-5-yl)ethyl phosphate <=> Thiamin monophosphate. 4-Amino-5-hydroxymethyl-2-methylpyrimidine diphosphate + 2-(2-Carboxy-4-methylthiazol-5-yl)ethyl phosphate <=> Thiamin monophosphate + Diphosphate + CO2 (R10712, EC 2.5.1.3). Catalysed by thiamine-phosphate pyrophosphorylase: CFVI03293_0974, thiE (CFVI03293_1286).
Step 9: Thiamin monophosphate <=> Thiamin diphosphate. ATP + Thiamin monophosphate <=> ADP + Thiamin diphosphate (R00617, EC 2.7.4.16). Catalysed by thiamine-monophosphate kinase: thiL (CFVI03293_0088).

Methionine biosynthesis, aspartate => homoserine => methionine (module M00017, partly present)
Step 1: L-Aspartate <=> 4-Phospho-L-aspartate. Reaction R00480 (lysC), as in step 1 of module M00016.
Step 2: 4-Phospho-L-aspartate <=> L-Aspartate 4-semialdehyde. Reaction R02291 (asd), as in step 2 of module M00016.
Step 3: L-Aspartate 4-semialdehyde <=> L-Homoserine. Reaction R01773 (hom), as in step 3 of module M00018. Alternatively: Reaction R01775 (hom), as in step 3 of module M00018.
Step 4: L-Homoserine <=> O-Succinyl-L-homoserine. Succinyl-CoA + L-Homoserine <=> CoA + O-Succinyl-L-homoserine (R01777, EC 2.3.1.46). Catalysed by homoserine O-acetyltransferase/O-succinyltransferase: metX (CFVI03293_0609).
Step 5: O-Succinyl-L-homoserine <=> L-Cystathionine. Reaction R03260. No gene is listed for this step.
Step 6: From the product of step 3: L-Homoserine <=> O-Phospho-L-homoserine. Reaction R01771 (thrB), as in step 4 of module M00018.
Step 7: O-Phospho-L-homoserine <=> L-Cystathionine. Reaction R13363. No gene is listed for this step.
Step 8: L-Cystathionine <=> L-Homocysteine. Reaction R01286. No gene is listed for this step.
Step 9: L-Homocysteine <=> L-Methionine. 5-Methyltetrahydropteroyltri-L-glutamate + L-Homocysteine <=> Tetrahydropteroyltri-L-glutamate + L-Methionine (R04405, EC 2.1.1.14). Catalysed by 5-methyltetrahydropteroyltriglutamate--homocysteine methyltransferase: metE (CFVI03293_0874).

De novo pyrimidine biosynthesis, glutamine (+ PRPP) => UMP (module M00051, partly present)
Step 1: L-Glutamine <=> Carbamoyl phosphate. 2 ATP + L-Glutamine + HCO3- + H2O <=> 2 ADP + Orthophosphate + L-Glutamate + Carbamoyl phosphate (R00575, EC 6.3.5.5). Catalysed by carbamoyl-phosphate synthase large subunit: carB (CFVI03293_0318); carbamoyl-phosphate synthase small subunit: carA (CFVI03293_0372).
Step 2: Carbamoyl phosphate <=> N-Carbamoyl-L-aspartate. Carbamoyl phosphate + L-Aspartate <=> Orthophosphate + N-Carbamoyl-L-aspartate (R01397, EC 2.1.3.2). Catalysed by aspartate carbamoyltransferase catalytic subunit: pyrB (CFVI03293_1512).
Step 3: N-Carbamoyl-L-aspartate <=> (S)-Dihydroorotate. (S)-Dihydroorotate + H2O <=> N-Carbamoyl-L-aspartate (R01993, EC 3.5.2.3). Catalysed by dihydroorotase: pyrC2 (CFVI03293_1513).
Step 4: (S)-Dihydroorotate <=> Orotate. (S)-Dihydroorotate + Quinone <=> Orotate + Hydroquinone (R01868, EC 1.3.5.2). Catalysed by dihydroorotate dehydrogenase: pyrD (CFVI03293_0961).
Step 5: Orotate + 5-Phospho-alpha-D-ribose 1-diphosphate <=> Orotidine 5'-phosphate. Orotidine 5'-phosphate + Diphosphate <=> Orotate + 5-Phospho-alpha-D-ribose 1-diphosphate (R01870, EC 2.4.2.10). Catalysed by orotate phosphoribosyltransferase: pyrE (CFVI03293_1835).
Step 6: Orotidine 5'-phosphate <=> UMP. Orotidine 5'-phosphate <=> UMP + CO2 (R00965, EC 4.1.1.23). Catalysed by orotidine-5'-phosphate decarboxylase: pyrF (CFVI03293_1372).

Pyrimidine deoxyribonucleotide biosynthesis, UDP => dTTP (module M00938, partly present)
Step 1: UDP <=> dUDP. Reaction R02018 (nrdA, nrdB), as in step 7 of module M00053.
Step 2: dUDP <=> dUTP. Reaction R02331 (ndk), as in step 8 of module M00053.
Step 3: dUTP <=> dUMP. Reaction R02100. No gene is listed for this step.
Step 4: dUMP <=> dTMP. 5,10-Methylenetetrahydrofolate + dUMP + NADPH + H+ <=> Tetrahydrofolate + dTMP + NADP+ (R06613, EC 2.1.1.148). Catalysed by thymidylate synthase (FAD): thyX (CFVI03293_1853).
Step 5: dTMP <=> dTDP. ATP + dTMP <=> ADP + dTDP (R02094, EC 2.7.4.9). Catalysed by dTMP kinase: tmk (CFVI03293_0859).
Step 6: dTDP <=> dTTP. ATP + dTDP <=> ADP + dTTP (R02093, EC 2.7.4.6). Catalysed by nucleoside-diphosphate kinase: ndk.

CMP-Pse5Ac7Ac biosynthesis, UDP-GlcNAc => CMP-Pse5Ac7Ac (module M01007, partly present)
Step 1: UDP-N-acetyl-alpha-D-glucosamine <=> UDP-2-acetamido-2,6-dideoxy-beta-L-arabino-hexos-4-ulose. UDP-N-acetyl-alpha-D-glucosamine <=> UDP-2-acetamido-2,6-dideoxy-beta-L-arabino-hexos-4-ulose + H2O (R09697, EC 4.2.1.115). Catalysed by UDP-N-acetylglucosamine 4,6-dehydratase: pseB (CFVI03293_1657).
Step 2: UDP-2-acetamido-2,6-dideoxy-beta-L-arabino-hexos-4-ulose <=> UDP-4-amino-4,6-dideoxy-N-acetyl-beta-L-altrosamine. UDP-4-amino-4,6-dideoxy-N-acetyl-beta-L-altrosamine + 2-Oxoglutarate <=> UDP-2-acetamido-2,6-dideoxy-beta-L-arabino-hexos-4-ulose + L-Glutamate (R09825, EC 2.6.1.92). Catalysed by UDP-4-amino-4,6-dideoxy-L-N-acetyl-beta-L-altrosamine transaminase: pseC (CFVI03293_1598).
Step 3: UDP-4-amino-4,6-dideoxy-N-acetyl-beta-L-altrosamine <=> UDP-2,4-bis(acetamido)-2,4,6-trideoxy-beta-L-altropyranose. UDP-4-amino-4,6-dideoxy-N-acetyl-beta-L-altrosamine + Acetyl-CoA <=> UDP-2,4-bis(acetamido)-2,4,6-trideoxy-beta-L-altropyranose + CoA (R09842, EC 2.3.1.202). Catalysed by UDP-4-amino-4,6-dideoxy-N-acetyl-beta-L-altrosamine N-acetyltransferase: pseH (CFVI03293_1658).
Step 4: UDP-2,4-bis(acetamido)-2,4,6-trideoxy-beta-L-altropyranose <=> 2,4-Bis(acetamido)-2,4,6-trideoxy-beta-L-altropyranose. Reaction R09834. No gene is listed for this step.
Step 5: 2,4-Bis(acetamido)-2,4,6-trideoxy-beta-L-altropyranose <=> Pseudaminic acid. 2,4-Bis(acetamido)-2,4,6-trideoxy-beta-L-altropyranose + Phosphoenolpyruvate + H2O <=> Pseudaminic acid + Orthophosphate (R09841, EC 2.5.1.97). Catalysed by pseudaminic acid synthase: pseI (CFVI03293_1587).
Step 6: Pseudaminic acid <=> CMP-pseudaminic acid. Pseudaminic acid + CTP <=> CMP-pseudaminic acid + Diphosphate (R09843, EC 2.7.7.81). Catalysed by pseudaminic acid cytidylyltransferase: pseF (CFVI03293_1576).

NAD biosynthesis, aspartate => quinolinate => NAD (module M00115, partly present)
Step 1: L-Aspartate <=> Iminoaspartate. Reaction R00481 or R07410 or R07407. No gene is listed for this step.
Step 2: Iminoaspartate <=> Quinolinate. Quinolinate + 2 H2O + Orthophosphate <=> Iminoaspartate + Glycerone phosphate (R04292, EC 2.5.1.72). Catalysed by quinolinate synthase: nadA (CFVI03293_0723).
Step 3: Quinolinate <=> Nicotinate D-ribonucleotide. Nicotinate D-ribonucleotide + Diphosphate + CO2 <=> Quinolinate + 5-Phospho-alpha-D-ribose 1-diphosphate (R03348, EC 2.4.2.19). Catalysed by nicotinate-nucleotide pyrophosphorylase (carboxylating): nadC (CFVI03293_0928).
Step 4: Nicotinate D-ribonucleotide <=> Deamino-NAD+. ATP + Nicotinate D-ribonucleotide <=> Diphosphate + Deamino-NAD+ (R03005, EC 2.7.7.18). Catalysed by nicotinate-nucleotide adenylyltransferase: nadD (CFVI03293_1469).
Step 5: Deamino-NAD+ <=> NAD+. ATP + Deamino-NAD+ + Ammonia <=> AMP + Diphosphate + NAD+ (R00189, EC 6.3.1.5). Catalysed by NAD+ synthase: nadE (CFVI03293_1032).

Pantothenate biosynthesis, valine/L-aspartate => pantothenate (module M00119, partly present)
Step 1: L-Valine <=> 3-Methyl-2-oxobutanoic acid. Reaction R01214 (ilvE), as in step 5 of module M00019.
Step 2: 3-Methyl-2-oxobutanoic acid <=> 2-Dehydropantoate. 5,10-Methylenetetrahydrofolate + 3-Methyl-2-oxobutanoic acid + H2O <=> Tetrahydrofolate + 2-Dehydropantoate (R01226, EC 2.1.2.11). Catalysed by 3-methyl-2-oxobutanoate hydroxymethyltransferase: panB (CFVI03293_0469).
Step 3: 2-Dehydropantoate <=> (R)-Pantoate. Reaction R02472. No gene is listed for this step.
Step 4: New starting compound: L-Aspartate <=> beta-Alanine. L-Aspartate <=> beta-Alanine + CO2 (R00489, EC 4.1.1.11). Catalysed by aspartate 1-decarboxylase: panD (CFVI03293_0064).
Step 5: (R)-Pantoate + beta-Alanine <=> Pantothenate. ATP + (R)-Pantoate + beta-Alanine <=> AMP + Diphosphate + Pantothenate (R02473, EC 6.3.2.1). Catalysed by pantoate--beta-alanine ligase: panC (CFVI03293_1408).

Pyridoxal phosphate biosynthesis, erythrose-4P => pyridoxal-P (module M00124, partly present)
Step 1: D-Erythrose 4-phosphate <=> 4-Phospho-D-erythronate. Reaction R01825. No gene is listed for this step.
Step 2: 4-Phospho-D-erythronate <=> 2-Oxo-3-hydroxy-4-phosphobutanoate. Reaction R04210. No gene is listed for this step.
Step 3: 2-Oxo-3-hydroxy-4-phosphobutanoate <=> O-Phospho-4-hydroxy-L-threonine. O-Phospho-4-hydroxy-L-threonine + 2-Oxoglutarate <=> 2-Oxo-3-hydroxy-4-phosphobutanoate + L-Glutamate (R05085, EC 2.6.1.52). Catalysed by phosphoserine aminotransferase: serC.
Step 4: O-Phospho-4-hydroxy-L-threonine <=> 2-Amino-3-oxo-4-phosphonooxybutyrate. O-Phospho-4-hydroxy-L-threonine + NAD+ <=> 2-Amino-3-oxo-4-phosphonooxybutyrate + NADH + H+ (R05681, EC 1.1.1.262). Catalysed by 4-hydroxythreonine-4-phosphate dehydrogenase: pdxA (CFVI03293_0649).
Step 5: 2-Amino-3-oxo-4-phosphonooxybutyrate <=> 3-Amino-2-oxopropyl phosphate. 2-Amino-3-oxo-4-phosphonooxybutyrate <=> 3-Amino-2-oxopropyl phosphate + CO2 (R07406, EC 1.1.1.262). Catalysed by 4-hydroxythreonine-4-phosphate dehydrogenase: pdxA.
Step 6: 3-Amino-2-oxopropyl phosphate <=> Pyridoxine phosphate. 3-Amino-2-oxopropyl phosphate + 1-Deoxy-D-xylulose 5-phosphate <=> Pyridoxine phosphate + Orthophosphate + 2 H2O (R05838, EC 2.6.99.2). Catalysed by pyridoxine 5-phosphate synthase: pdxJ (CFVI03293_0648).
Step 7: Pyridoxine phosphate <=> Pyridoxal phosphate. Reaction R00278. No gene is listed for this step.

Adenine ribonucleotide degradation, AMP => Urate (module M00958, partly present)
Step 1: AMP <=> IMP. Reaction R00181. No gene is listed for this step.
Step 2: IMP <=> Inosine. IMP + H2O <=> Inosine + Orthophosphate (R01126, EC 3.1.3.5). Catalysed by 5'/3'-nucleotidase: surE (CFVI03293_0324); 5'-nucleotidase / UDP-sugar diphosphatase: ushA (CFVI03293_1773).
Step 3: From the substrate of step 1: AMP <=> Adenosine. AMP + H2O <=> Adenosine + Orthophosphate (R00183, EC 3.1.3.5). Catalysed by 5'/3'-nucleotidase: surE; 5'-nucleotidase / UDP-sugar diphosphatase: ushA.
Step 4: Adenosine <=> Inosine. Adenosine + H2O <=> Inosine + Ammonia (R01560, EC 3.5.4.4). Catalysed by purine-nucleoside/S-methyl-5'-thioadenosine phosphorylase / adenosine deaminase: CFVI03293_1483.
Step 5: Inosine <=> Hypoxanthine. Inosine + Orthophosphate <=> Hypoxanthine + alpha-D-Ribose 1-phosphate (R01863, EC 2.4.2.1). Catalysed by purine-nucleoside/S-methyl-5'-thioadenosine phosphorylase / adenosine deaminase: CFVI03293_1483.
Step 6: Hypoxanthine <=> Xanthine. Reaction R01768 or R01769. No gene is listed for this step.
Step 7: Xanthine <=> Urate. Reaction R02103 or R02107. No gene is listed for this step.

Tyrosine biosynthesis, chorismate => HPP => tyrosine (module M00025, partly present)
Step 1: Chorismate <=> Prephenate (R01715, EC 5.4.99.5). Catalysed by chorismate mutase / prephenate dehydratase: pheA (CFVI03293_0269).
Step 2: Prephenate <=> 3-(4-Hydroxyphenyl)pyruvate. Prephenate + NAD+ <=> 3-(4-Hydroxyphenyl)pyruvate + CO2 + NADH + H+ (R01728, EC 1.3.1.12). Catalysed by prephenate dehydrogenase: tyrA (CFVI03293_1534).
Step 3: 3-(4-Hydroxyphenyl)pyruvate <=> L-Tyrosine. L-Tyrosine + 2-Oxoglutarate <=> 3-(4-Hydroxyphenyl)pyruvate + L-Glutamate (R00734, EC 2.6.1.1, 2.6.1.9). Catalysed by aspartate aminotransferase: aspB (CFVI03293_0855); histidinol-phosphate aminotransferase: hisC.

C10-C20 isoprenoid biosynthesis, bacteria (module M00364, partly present)
Step 1: Dimethylallyl diphosphate + Isopentenyl diphosphate <=> Geranyl diphosphate. Dimethylallyl diphosphate + Isopentenyl diphosphate <=> Diphosphate + Geranyl diphosphate (R01658, EC 2.5.1.1). Catalysed by geranylgeranyl diphosphate synthase, type II: ispA (CFVI03293_0068).
Step 2: Geranyl diphosphate + Isopentenyl diphosphate <=> trans,trans-Farnesyl diphosphate. Geranyl diphosphate + Isopentenyl diphosphate <=> Diphosphate + trans,trans-Farnesyl diphosphate (R02003, EC 2.5.1.10). Catalysed by geranylgeranyl diphosphate synthase, type II: ispA.
Step 3: trans,trans-Farnesyl diphosphate + Isopentenyl diphosphate <=> Geranylgeranyl diphosphate. trans,trans-Farnesyl diphosphate + Isopentenyl diphosphate <=> Diphosphate + Geranylgeranyl diphosphate (R02061, EC 2.5.1.29). Catalysed by geranylgeranyl diphosphate synthase, type II: ispA.

C1-unit interconversion, prokaryotes (module M00140, partly present)
Step 1: Tetrahydrofolate <=> 5,10-Methylenetetrahydrofolate. 5,10-Methylenetetrahydrofolate + Glycine + H2O <=> Tetrahydrofolate + L-Serine (R00945, EC 2.1.2.1). Catalysed by glycine hydroxymethyltransferase: glyA (CFVI03293_1138).
Step 2: 5,10-Methylenetetrahydrofolate <=> 5,10-Methenyltetrahydrofolate. 5,10-Methylenetetrahydrofolate + NADP+ <=> 5,10-Methenyltetrahydrofolate + NADPH (R01220, EC 1.5.1.5). Catalysed by methylenetetrahydrofolate dehydrogenase (NADP+) / methenyltetrahydrofolate cyclohydrolase: folD (CFVI03293_1171).
Step 3: 5,10-Methenyltetrahydrofolate <=> 10-Formyltetrahydrofolate. 5,10-Methenyltetrahydrofolate + H2O <=> 10-Formyltetrahydrofolate + H+ (R01655, EC 3.5.4.9). Catalysed by methylenetetrahydrofolate dehydrogenase (NADP+) / methenyltetrahydrofolate cyclohydrolase: folD.
Step 4: 10-Formyltetrahydrofolate <=> Tetrahydrofolate. Reaction R00943. No gene is listed for this step.

Isoleucine biosynthesis, pyruvate => 2-oxobutanoate (module M00535, partly present)
Step 1: Pyruvate <=> (R)-2-Methylmalate. Reaction R07399. No gene is listed for this step.
Step 2: (R)-2-Methylmalate <=> 2-Methylmaleate. (R)-2-Methylmalate <=> 2-Methylmaleate + H2O (R03896, EC 4.2.1.35). Catalysed by 3-isopropylmalate/(R)-2-methylmalate dehydratase large subunit: leuC; 3-isopropylmalate/(R)-2-methylmalate dehydratase small subunit: leuD.
Step 3: 2-Methylmaleate <=> D-erythro-3-Methylmalate. 2-Methylmaleate + H2O <=> D-erythro-3-Methylmalate (R03898, EC 4.2.1.35). Catalysed by 3-isopropylmalate/(R)-2-methylmalate dehydratase large subunit: leuC; 3-isopropylmalate/(R)-2-methylmalate dehydratase small subunit: leuD.
Step 4: D-erythro-3-Methylmalate <=> 2-Oxobutanoate. 2-Oxobutanoate + CO2 + NADH + H+ <=> D-erythro-3-Methylmalate + NAD+ (R00994, EC 1.1.1.85). Catalysed by 3-isopropylmalate dehydrogenase: leuB.

Thiamine salvage pathway, HMP/HET => TMP (module M00899, partly present)
Step 1: 5-(2-Hydroxyethyl)-4-methylthiazole <=> 4-Methyl-5-(2-phosphooxyethyl)thiazole. Reaction R04448. No gene is listed for this step.
Step 2: New starting compound: 4-Amino-5-hydroxymethyl-2-methylpyrimidine <=> 4-Amino-2-methyl-5-(phosphooxymethyl)pyrimidine. ATP + 4-Amino-5-hydroxymethyl-2-methylpyrimidine <=> ADP + 4-Amino-2-methyl-5-(phosphooxymethyl)pyrimidine (R03471, EC 2.7.1.49). Catalysed by hydroxymethylpyrimidine/phosphomethylpyrimidine kinase: thiD.
Step 3: 4-Amino-2-methyl-5-(phosphooxymethyl)pyrimidine <=> 4-Amino-5-hydroxymethyl-2-methylpyrimidine diphosphate. Reaction R04509 (thiD), as in step 7 of module M00127.
